Purine catabolism in Bacillus cereus F
Subsystem of AGORA2 Bacillus cereus F, a genome-scale metabolic model of Bacillus cereus F, version 2.01. It holds 16 reactions and 29 genes.

1. 5aizc decarboxylase, EC 4.1.1.21
   5-amino-1-(5-phospho-D-ribosyl)imidazole-4-carboxylate + H+ => 5-amino-1-(5-phospho-D-ribosyl)imidazole + CO2  (cytosol)
   Genes: (MW1_RS01460 and MW1_RS01465) or MW1_RS01465 or MW1_RS01460

2. 5-Hydroxyisourate amidohydrolase
   5-Hydroxyisourate + H2O <=> 5-Hydroxy-2-oxo-4-ureido-2,5-dihydro-1H-imidazole-5-carboxylate + H+  (cytosol)
   Genes: WP_001108372.1 or MW1_RS18815 or WP_016718773.1

3. adenosine hydrolase, EC 3.2.2.8
   Adenosine + H2O => Adenine + D-ribose  (cytosol)
   Genes: MW1_RS25615 or MW1_RS12960 or MW1_RS17155 or WP_016718892.1 or WP_016717748.1 or MW1_RS13955

4. Purine-Nucleoside Phosphorylase (Deoxyadenosine), EC 2.4.2.1
   2-deoxyadenosine + phosphate <=> 2-Deoxy-D-ribose 1-phosphate + Adenine  (cytosol)
   Genes: (MW1_RS20240 or MW1_RS24705 or MW1_RS07650) or (WP_001078446.1 or WP_000110707.1)

5. Purine-Nucleoside Phosphorylase (Deoxyguanosine), EC 2.4.2.1, 2.4.2.4
   Deoxyguanosine + phosphate <=> 2-Deoxy-D-ribose 1-phosphate + Guanine  (cytosol)
   Genes: (MW1_RS07650 or MW1_RS20240 or MW1_RS24705) or (WP_001078446.1 or WP_000110707.1)

6. Purine-Nucleoside Phosphorylase (Deoxyinosine), EC 2.4.2.1, 2.4.2.4
   Deoxyinosine + phosphate <=> 2-Deoxy-D-ribose 1-phosphate + Hypoxanthine  (cytosol)
   Genes: (MW1_RS07650 or MW1_RS20240 or MW1_RS24705) or (WP_001078446.1 or WP_000110707.1)

7. Purine-Nucleoside Phosphorylase (Inosine), EC 2.4.2.1, 2.4.2.15
   Inosine + phosphate <=> Hypoxanthine + alpha-D-Ribose 1-phosphate  (cytosol)
   Genes: (MW1_RS20240 or MW1_RS24705 or MW1_RS07650) or (WP_000110707.1 or WP_001078446.1) or WP_016718538.1

8. Purine nucleoside:orthophosphate ribosyltransferase
   Nebularine + phosphate <=> Purine + alpha-D-Ribose 1-phosphate  (cytosol)
   Genes: WP_001078446.1 or WP_000110707.1

9. Purine-Nucleoside Phosphorylase (Guanosine), EC 2.4.2.1, 2.4.2.15
   Guanosine + phosphate <=> Guanine + alpha-D-Ribose 1-phosphate  (cytosol)
   Genes: (MW1_RS07650 or MW1_RS24705 or MW1_RS20240) or (WP_001078446.1 or WP_000110707.1) or WP_016718538.1

10. Urate-3-ribonucleoside:orthophosphate D-ribosyltransferase
   phosphate + Urate-3-ribonucleoside <=> alpha-D-Ribose 1-phosphate + Urate  (cytosol)
   Genes: WP_001983022.1 or MW1_RS20235 or MW1_RS09520 or WP_001243079.1

11. Allantoate amidinohydrolase, EC 3.5.3.4
   allantoate + H2O <=> (-)-Ureidoglycolate + Urea  (cytosol)
   Genes: WP_016718245.1

12. Ureidoglycine aminohydrolase, EC 3.5.3.26
   H2O + Ureidoglycine <=> Ammonium + (-)-Ureidoglycolate  (cytosol)
   Genes: WP_016718157.1

13. 5-Nucleotidase (IMP), EC 3.1.3.5, 3.1.3.99
   H2O + IMP => Inosine + phosphate  (cytosol)
   Genes: MW1_RS20310

14. 5-Ureido-4-imidazole carboxylate hydrolase
   5-Ureido-4-imidazole carboxylate + H2O + 2 H+ <=> 4-Amino-5-imidazolecarboxylic acid + CO2 + Ammonium  (cytosol)
   Genes: WP_016718157.1

15. Xanthine phosphoribosyltransferase, reversible, EC 2.4.2.22, 2.4.2.8
   Diphosphate + Xanthosine 5-phosphate <=> 5-Phospho-alpha-D-ribose 1-diphosphate + Xanthine  (cytosol)
   Genes: (MW1_RS24155 or MW1_RS00300) or (WP_000866487.1 or MW1_RS08180)

16. Xanthine:Oxygen Oxidoreductase, EC 1.17.3.2
   H2O + O2 + Xanthine => Hydrogen peroxide + Urate  (cytosol)
   Genes: WP_016718220.1

Genes: MW1_RS01460, MW1_RS01465, WP_001108372.1, MW1_RS18815, WP_016718773.1, MW1_RS25615, MW1_RS12960, MW1_RS17155, WP_016718892.1, WP_016717748.1, MW1_RS13955, WP_016718245.1, MW1_RS20310, WP_001078446.1, WP_000110707.1, MW1_RS20240, MW1_RS24705, MW1_RS07650, WP_016718538.1, WP_016718157.1, WP_001983022.1, MW1_RS20235, MW1_RS09520, WP_001243079.1, MW1_RS24155, MW1_RS00300, WP_000866487.1, MW1_RS08180, WP_016718220.1